One subsystem of Rhodosporidium toruloides-GEM_v1.3.0 (SysBioChalmers/MESBcourse), a genome-scale metabolic model of Rhodotorula toruloides NP11: 3 reactions and 1 gene.
The model file names no subsystems; reactions are grouped by the subsystem or pathway that their identifiers have in BiGG, VMH, KEGG or MetaCyc, so a group may be only a fragment of its pathway.

reaction | equation | compartment | EC | gene rule | PMID
2-enoyl-CoA hydratase (3-hydroxyoctadecanoyl-CoA) | 0.0241934 prot_M7X3J1 [cytoplasm] + H2O [peroxisome] + trans-octadec-2-enoyl-CoA [peroxisome] => 3-hydroxyoctadecanoyl-CoA [peroxisome] | several | 1.1.1.n12, 4.2.1.119 | RHTO_06581 | -
2-enoyl-CoA hydratase (3-hydroxydocosanoyl-CoA) | 0.0241934 prot_M7X3J1 [cytoplasm] + H2O [peroxisome] + trans-docos-2-enoyl-CoA [peroxisome] => (R)-3-hydroxydocosanoyl-CoA [peroxisome] | several | 1.1.1.n12, 4.2.1.119 | RHTO_06581 | -
2-enoyl-CoA hydratase (3-hydroxytetracosanoyl-CoA) | 0.0241934 prot_M7X3J1 [cytoplasm] + H2O [peroxisome] + trans-tetracos-2-enoyl-CoA [peroxisome] => (R)-3-hydroxytetracosanoyl-CoA [peroxisome] | several | 1.1.1.n12, 4.2.1.119 | RHTO_06581 | -

Subsystem: Fatty acid synthesis